AGORA2 Cutibacterium acnes HL056PA1: Thiamine metabolism
Organism: Cutibacterium acnes HL056PA1
14 reactions and 23 genes.

1. 4-amino-5-hydroxymethyl-2-methylpyrimidine synthetase
   5-amino-1-(5-phospho-D-ribosyl)imidazole + H2O → 4-Amino-5-hydroxymethyl-2-methylpyrimidine + glycolaldehyde + 0.5 O2 + phosphate  (cytosol)
   MetaNetX MNXR80464

2. hydroxymethylpyrimidine kinase (ATP), EC 2.7.1.49
   4-Amino-5-hydroxymethyl-2-methylpyrimidine + ATP → 4-Amino-2-methyl-5-phosphomethylpyrimidine + ADP + H+  (cytosol)
   Genes: HMPREF9617_RS0111685
   MetaNetX MNXR2985

3. phosphomethylpyrimidine kinase, EC 2.7.4.7
   4-Amino-2-methyl-5-phosphomethylpyrimidine + ATP → 2-Methyl-4-amino-5-hydroxymethylpyrimidine diphosphate + ADP  (cytosol)
   Genes: 765119.3.2152_18.peg or 765119.3.305_18.peg
   MetaNetX MNXR69768

4. thiamine-phosphate diphosphorylase, EC 2.5.1.3
   2-Methyl-4-amino-5-hydroxymethylpyrimidine diphosphate + 4-Methyl-5-(2-phosphoethyl)-thiazole + H+ → Diphosphate + Thiamin monophosphate  (cytosol)
   Genes: HMPREF9617_RS01200 or HMPREF9617_RS06415
   MetaNetX MNXR55960

5. Thiamin Phosphatase, EC 3.1.3.1, 3.1.3.100, 3.1.3.2
   H2O + Thiamin monophosphate → phosphate + Thiamin  (cytosol)
   Genes: WP_032496928.1
   KEGG R02135; MetaNetX MNXR104823

6. thiamine kinase, EC 2.7.1.89
   ATP + Thiamin → ADP + H+ + Thiamin monophosphate  (cytosol)
   Genes: WP_002520052.1

7. thiamine-phosphate kinase, EC 2.7.4.16
   ATP + Thiamin monophosphate → ADP + Thiamine diphosphate  (cytosol)
   Genes: WP_002515338.1 or HMPREF9617_RS02340

8. Thiamine-phosphate diphosphorylase
   2-Methyl-4-amino-5-hydroxymethylpyrimidine diphosphate + 4-Methyl-5-[2-(phosphonooxy)ethyl]-1,3-thiazole-2-carboxylate + 2 H+ ⇌ CO2 + Diphosphate + Thiamin monophosphate  (cytosol)
   Genes: 765119.3.1046_5.peg or 765119.3.2154_5.peg

9. thiaminase, EC 3.5.99.2
   H2O + Thiamin → 4-Amino-5-hydroxymethyl-2-methylpyrimidine + 4-Methyl-5-(2-hydroxyethyl)-thiazole + H+  (cytosol)
   Genes: HMPREF9617_RS09445 or WP_002520064.1
   MetaNetX MNXR5106

10. hydroxyethylthiazole kinase, EC 2.7.1.50
   4-Methyl-5-(2-hydroxyethyl)-thiazole + ATP → 4-Methyl-5-(2-phosphoethyl)-thiazole + ADP + H+  (cytosol)
   Genes: HMPREF9617_RS06420 or WP_002547843.1
   MetaNetX MNXR2946

11. Glycine oxidase, EC 1.4.3.19
   Glycine + O2 → Hydrogen peroxide + Iminoglycine  (cytosol)
   Genes: 765119.3.346.peg
   MetaNetX MNXR94114

12. Thiazole synthase
   1-deoxy-D-xylulose 5-phosphate + Iminoglycine + Thiocarboxy-[ThiS protein] ⇌ 2-[(2R,5Z)-2-Carboxy-4-methylthiazol-5(2H)-ylidene]ethyl phosphate + 2 H2O + H+ + [ThiS protein]  (cytosol)
   Genes: 765119.3.348.peg

13. Glycine oxidase, EC 1.4.3.19, 1.4.3.3
   Glycine + H2O + O2 → glyoxylate + Hydrogen peroxide + Ammonium  (cytosol)
   Genes: WP_015588646.1 or HMPREF9617_RS09685

14. thiazole phosphate synthesis
   ATP + L-cysteine + 1-deoxy-D-xylulose 5-phosphate + L-tyrosine → 4-Hydroxy-benzyl alcohol + 4-Methyl-5-(2-phosphoethyl)-thiazole + L-alanine + AMP + CO2 + H2O + H+ + Diphosphate  (cytosol)
   Genes: (WP_002516976.1 or HMPREF9617_RS05275) and unknown genes and HMPREF9617_RS09670 and unknown gene and HMPREF9617_RS09675
   MetaNetX MNXR69971